SRR9220187.asm1 (Gibbons-Lab/2021_microbiome_course_data): genome-scale metabolic model of an organism or community that the file does not name
File SRR9220187.asm1.xml.gz in the GitHub repository Gibbons-Lab/2021_microbiome_course_data.
Description: This model was built with CarveMe version 1.5.1

The model has 2362 reactions, 1413 metabolites and 742 genes. Metabolites by compartment: cytosol 923, extracellular space 269, periplasm 221.
The model file names no subsystems; reactions are grouped by the subsystem or pathway that their identifiers have in BiGG, VMH, KEGG or MetaCyc, so a group may be only a fragment of its pathway.

Subsystems (reactions, genes):
- Exchange and demand reactions: 267, 0
- Transport: 210, 199
- Transport, Inner Membrane: 198, 128
- Alternate Carbon Metabolism: 112, 96
- Cofactor and Prosthetic Group Biosynthesis: 103, 77
- Nucleotide Salvage Pathway: 96, 49
- Glycerophospholipid metabolism: 95, 17
- Transport, Outer Membrane Porin: 79, 2
- Transport, extracellular: 54, 54
- Inorganic Ion Transport and Metabolism: 53, 61
- Amino Acid Metabolism: 51, 21
- Nucleotide Metabolism: 50, 21
- Reactions with no subsystem: 44, 32
- Cell Envelope Biosynthesis: 40, 26
- Arginine and proline metabolism: 33, 21
- Purine and Pyrimidine Biosynthesis: 29, 33
- Murein Recycling: 28, 13
- Glycolysis / Gluconeogenesis: 26, 41
- Methionine Metabolism: 25, 19
- Tyrosine, Tryptophan, and Phenylalanine Metabolism: 24, 28
- Transport, Outer Membrane: 23, 0
- PHAs Metabolism: 23, 1
- Pyruvate metabolism: 22, 28
- Cofactor and Prosthetic Group Metabolism: 21, 23
- Valine, leucine, and isoleucine metabolism: 20, 9
- Amino acids and related molecules: 18, 9
- Carbohydrates and related molecules: 18, 13
- Oxidative Phosphorylation: 18, 23
- Cysteine Metabolism: 17, 15
- Butanoate metabolism: 15, 12
- Purine metabolism: 15, 10
- Threonine and Lysine Metabolism: 15, 19
- Membrane Lipid Metabolism: 14, 11
- Pentose phosphate pathway: 14, 18
- Carbohydrate Metabolism: 13, 13
- Murein Biosynthesis: 13, 6
- Fatty Acid Metabolism: 13, 4
- Lipid Metabolism: 12, 7
- Folate Metabolism: 12, 11
- ATP-driven transport: 12, 17
- Glycine and Serine Metabolism: 11, 14
- Nucleotides and nucleic acids: 10, 7
- Xenobiotic tolerance: 10, 3
- Histidine metabolism: 10, 3
- Valine, leucine and isoleucine degradation: 9, 8
- Citric Acid Cycle: 9, 9
- Alanine and Aspartate Metabolism: 9, 15
- Nitrogen metabolism: 9, 7
- Lysine metabolism: 8, 3
- Iron uptake and metabolism: 8, 4
- Pyrimidine metabolism: 8, 6
- Glutamate metabolism: 8, 14
- Metabolite Repair: 8, 1
- Alternate Carbon, Levulinate Metabolism: 7, 1
- Starch and sucrose metabolism: 7, 9
- Methylglyoxal Metabolism: 7, 12
- Secondary transporters: 7, 6
- Glycine, serine and threonine metabolism: 7, 9
- Fructose and mannose metabolism: 7, 11
- Sterol Biosynthesis: 7, 4
- Transport, ABC system: 6, 9
- Vitamins and Cofactor Biosynthesis: 6, 2
- Nucleotides: 6, 4
- Aromatic Compound degradation: 6, 2
- Alternate Carbon and Nitrogen source, Amines and Polyamines Metabolism: 6, 2
- Pyrimidine catabolism: 6, 2
- Galactose metabolism: 6, 5
- Folate biosynthesis: 6, 1
- Central Metabolism: 5, 3
- Aromatic Compounds Degradation, B Ketoadipate pathway: 5, 1
- Transport of unknown mechanism: 5, 1
- Energy Production and Conversion: 5, 6
- PEP-dependent transporter: 5, 16
- Cell Wall/Membrane/Envelope Metabolism: 5, 5
- Glyoxylate and dicarboxylate metabolism: 5, 9
- Fatty acid activation: 5, 2
- Selenoamino acid metabolism: 4, 3
- Redox Metabolism: 4, 5
- Phenylalanine, tyrosine and tryptophan biosynthesis: 4, 4
- Propanoate metabolism: 4, 2
- Transport, solvent extrusion: 4, 2
- Membrane bioenergetics: 4, 6
- Fatty acid synthesis: 4, 8
- Mannan Metabolism: 4, 1
- Xylan Metabolism: 4, 1
- Glyoxylate Metabolism: 4, 4
- Anaplerotic Reactions: 4, 3
- Vitamin B6 metabolism: 4, 1
- Riboflavin metabolism: 3, 4
- Purine metabolism (De novo): 3, 4
- Glycerolipid metabolism: 3, 6
- Other Amino Acid Metabolism: 3, 3
- Nicotinate and nicotinamide metabolism: 3, 3
- Cell Envelope Biosynthesis, Cellulose Metabolism: 3, 1
- Lysine biosynthesis: 3, 4
- One carbon pool by folate: 3, 2
- Polyprenyl Metabolism: 3, 2
- Lipids: 3, 7
- Terpenoid backbone biosynthesis: 3, 2
- Inositol phosphate metabolism: 3, 2
- NAD Metabolism: 3, 3
- Thiamine metabolism: 3, 2
- Ubiquinone and other terpenoid-quinone biosynthesis: 2, 1
- Benzoate degradation: 2, 3
- Stickland Reaction: 2, 3
- Tryptophan metabolism: 2, 5
- ROS Detoxification: 2, 2
- Alternate Carbon, Ascorbate and Aldarate Metabolism: 2, 1
- Phosphate and sulfur: 2, 0
- Cholesterol metabolism: 2, 4
- Putative Transporters: 2, 1
- Glucan Metabolism: 2, 1
- Glutathione metabolism: 2, 1
- Biomass and maintenance functions: 2, 3
- TCA cycle: 2, 7
- Gluconeogenesis: 2, 2
- Aromatic Compounds Degradation, Phenylacetyl CoA Catabolom: 2, 1
- Aminosugar metabolism: 2, 4
- 1 2 Propanediol Catabolism: 1, 0
- Urea cycle and metabolism of amino groups: 1, 0
- PHB byosynthesis: 1, 1
- Aminosugars metabolism: 1, 1
- Amino acid metabolism: Valine, Leucine and Isoleucine biosynthesis: 1, 2
- Alternate Carbon, Butanediol Metabolism: 1, 2
- Pyruvate Met: 1, 1
- Vitamins & Cofactor Biosynthesis: 1, 0
- Coenzymes and prosthetic groups: 1, 1
- IMP Biosynthesis: 1, 2
- Lysine degradation: 1, 0
- Cofactor and Prosthetic Group Biosynthesis, Pantothenate and CoA Biosynthesis: 1, 1
- Sulfur metabolism: 1, 1
- Pentose and glucuronate interconversions: 1, 2
- ARG transport: 1, 1
- Alternate Carbon and Nitrogen source, Ectoine Metabolism: 1, 1
- Alternate Carbon and Nitrogen source, D Amino acids Metabolism: 1, 0
- Pyrimidine Biosynthesis: 1, 1
- Methionine Salvage: 1, 0
- Fatty Acid Degradation: 1, 2
- Vitamin B12 and protoheme metabolism: 1, 0
- Teichoic acid biosynthesis: 1, 1
- Sulfite metabolism: 1, 0
- ICIT transport: 1, 1
- Fatty acid elongation: 1, 8
- L-alpha-aminoadipic acid (L-AAA) biosynthesis: 1, 0
- Laminarine Metabolism: 1, 1
- Membrane Metabolism: 1, 1
- Cofactor and Prosthetic Group Biosynthesis, Terpenoid backbone biosynthesis: 1, 1
- Alanine, aspartate and glutamate metabolism: 1, 0
- Other: 1, 0
- ORN transport: 1, 1
- Phenylalanine metabolism: 1, 0
- Aromatic Compounds Degradation, Homogentisate pathway: 1, 0
- Pantothenate and CoA biosynthesis: 1, 0
- CoA Biosynthesis: 1, 1
- Translation: 1, 2
- Raffinose Metabolism: 1, 1
- Oxidoreduction of electron transfer metabolites: 1, 2
- Amino sugar and nucleotide sugar metabolism: 1, 1
- Channel-type facilitator: 1, 4

Biomass reaction Biomass reaction: 0.000223 10-Formyltetrahydrofolate + 0.513689 L-Alanine + 0.000223 S-Adenosyl-L-methionine + 0.295792 L-Arginine + 0.241055 L-Asparagine + 0.241055 L-Aspartate + 54.1248 ATP + 0.005205 Calcium + 0.005205 Chloride + 0.000576 Coenzyme A + 0.0001 Co2+ + 0.133508 CTP + 0.000709 Copper + 0.09158 L-Cysteine + 0.026166 DATP + 0.027017 DCTP + 0.027017 DGTP + 0.026166 DTTP + 0.000223 Flavin adenine dinucleotide oxidized + 0.006715 Fe2+ + 0.007808 Iron (Fe3+) + 0.26316 L-Glutamine + 0.26316 L-Glutamate + 0.612638 Glycine + 0.215096 GTP + 48.6015 H2O + 0.094738 L-Histidine + 0.290529 L-Isoleucine + 0.195193 Potassium + 0.450531 L-Leucine + 0.343161 L-Lysine + 0.153686 L-Methionine + 0.008675 Magnesium + 0.000223 5,10-Methylenetetrahydrofolate + 0.000691 Manganese + 0.0001 Menaquinol 8 + 0.001831 Nicotinamide adenine dinucleotide + 0.000447 Nicotinamide adenine dinucleotide phosphate + 0.185265 L-Phenylalanine + 0.221055 L-Proline + 0.000223 Pyridoxal 5'-phosphate + 0.000223 Riboflavin C17H20N4O6 + 0.215792 L-Serine + 0.004338 Sulfate + 0.000223 5,6,7,8-Tetrahydrofolate + 0.000223 Thiamine diphosphate + 0.253687 L-Threonine + 0.056843 L-Tryptophan + 0.137896 L-Tyrosine + 0.1 Undecaprenyl-diphospho-N-acetylmuramoyl-(N-acetylglucosamine)-L-ala-D-glu-meso-2,6-diaminopimeloyl-D-ala-D-ala + 0.144104 UTP + 0.423162 L-Valine + 0.000341 Zinc => 53.95 ADP + 53.95 H+ + 53.9457 Phosphate + 0.773903 Diphosphate